bsubtilis (hollowjellyfish0405/GEM-Analysis-gapseq-AlphaGEM-Zebrafish): gluconeogenesis I
Organism: an organism or community that the file does not name
23 reactions and 17 genes.

1. (S)-malate:NAD+ oxidoreductase (decarboxylating) (rxn00159_c0), EC 1.1.1.38
   NAD + L-Malate → CO2 + Pyruvate + NADH  (cytosol)
   Genes: sp_O34389_O34389 or sp_P45868_P45868

2. ATP:pyruvate,water phosphotransferase (rxn00147_c0), EC 2.7.9.2
   H2O + Pyruvate + ATP → Phosphate + 3 H+ + AMP + Phosphoenolpyruvate  (cytosol)

3. ATP:oxaloacetate carboxy-lyase (transphosphorylating;phosphoenolpyruvate-forming) (rxn00247_c0), EC 4.1.1.49
   ATP + Oxaloacetate ⇌ CO2 + ADP + Phosphoenolpyruvate  (cytosol)
   Genes: sp_P54418_P54418

4. 2-phospho-D-glycerate hydro-lyase (phosphoenolpyruvate-forming) (rxn00459_c0), EC 4.2.1.11
   2-Phospho-D-glycerate ⇌ H2O + Phosphoenolpyruvate  (cytosol)
   Genes: sp_P37869_P37869

5. (S)-Malate:NADP+ oxidoreductase(oxaloacetate-decarboxylating) (rxn00161_c0), EC 1.1.1.40
   NADP + L-Malate → CO2 + Pyruvate + NADPH  (cytosol)
   Genes: sp_O34962_O34962 or sp_P54572_P54572

6. (S)-malate:NAD+ oxidoreductase (rxn00248_c0), EC 1.1.1.37
   NAD + L-Malate ⇌ H+ + NADH + Oxaloacetate  (cytosol)
   Genes: sp_P49814_P49814

7. oxaloacetate carboxy-lyase (pyruvate-forming) (rxn00162_c0), EC 1.1.1.40
   H+ + Oxaloacetate → CO2 + Pyruvate  (cytosol)
   Genes: sp_Q9KWU4_Q9KWU4 or sp_O34389_O34389 or sp_O34962_O34962 or sp_P45868_P45868 or sp_P54572_P54572

8. D-Fructose-1,6-bisphosphate 1-phosphohydrolase (rxn00549_c0), EC 3.1.3.11
   H2O + D-fructose-1,6-bisphosphate → Phosphate + D-fructose-6-phosphate  (cytosol)
   Genes: sp_Q03224_Q03224

9. D-glucose-6-phosphate aldose-ketose-isomerase (rxn00558_c0), EC 5.3.1.9
   D-glucose-6-phosphate ⇌ D-fructose-6-phosphate  (cytosol)
   Genes: sp_P80860_P80860

10. beta-D-Glucose 6-phosphate ketol-isomerase (rxn02380_c0), EC 5.3.1.9
   beta-D-Glucose 6-phosphate ⇌ D-fructose-6-phosphate  (cytosol)
   Genes: sp_P80860_P80860

11. D-fructose-1,6-bisphosphate D-glyceraldehyde-3-phosphate-lyase (glycerone-phosphate-forming) (rxn00786_c0), EC 4.1.2.13, 4.1.2.7
   D-fructose-1,6-bisphosphate ⇌ Glycerone-phosphate + Glyceraldehyde3-phosphate  (cytosol)
   Genes: sp_P13243_P13243 or sp_P42420_P42420

12. D-glyceraldehyde-3-phosphate aldose-ketose-isomerase (rxn00747_c0), EC 5.3.1.1
   Glyceraldehyde3-phosphate ⇌ Glycerone-phosphate  (cytosol)
   Genes: sp_P27876_P27876

13. Sedoheptulose 1,7-bisphosphate D-glyceraldehyde-3-phosphate-lyase (rxn01334_c0), EC 4.1.2.13, 4.1.2.7
   Sedoheptulose 1,7-bisphosphate ⇌ Glycerone-phosphate + D-Erythrose4-phosphate  (cytosol)
   Genes: sp_P13243_P13243 or sp_P42420_P42420

14. D-Fructose 1-phosphate D-glyceraldehyde-3-phosphate-lyase (rxn01870_c0), EC 4.1.2.13, 4.1.2.7
   D-fructose-1-phosphate ⇌ Glycerone-phosphate + D-Glyceraldehyde  (cytosol)
   Genes: sp_P13243_P13243 or sp_P42420_P42420

15. beta-D-fructose-1,6-bisphosphate D-glyceraldehyde-3-phosphate-lyase (glycerone-phosphate-forming) (rxn15116_c0), EC 4.1.2.13, 4.1.2.7
   1,6-di-O-phosphonato-beta-D-fructofuranose ⇌ Glycerone-phosphate + Glyceraldehyde3-phosphate  (cytosol)
   Genes: sp_P13243_P13243 or sp_P42420_P42420

16. D-Glyceraldehyde-3-phosphate:NAD+ oxidoreductase(phosphorylating) (rxn00781_c0), EC 1.2.1.12
   Phosphate + NAD + Glyceraldehyde3-phosphate ⇌ H+ + NADH + 1,3-Bisphospho-D-glycerate  (cytosol)
   Genes: sp_O34425_O34425 or sp_P09124_P09124

17. ATP:3-phospho-D-glycerate 1-phosphotransferase (rxn01100_c0), EC 2.7.2.3
   ATP + 3-Phosphoglycerate ⇌ ADP + 1,3-Bisphospho-D-glycerate  (cytosol)
   Genes: sp_P40924_P40924

18. 2-Phospho-D-glycerate 2,3-phosphomutase (rxn01106_c0), EC 5.4.2.12
   2-Phospho-D-glycerate ⇌ 3-Phosphoglycerate  (cytosol)
   Genes: sp_P39773_P39773

19. alpha-D-Glucose 6-phosphate ketol-isomerase (rxn01977_c0), EC 5.3.1.9
   D-glucose-6-phosphate ⇌ beta-D-Glucose 6-phosphate  (cytosol)
   Genes: sp_P80860_P80860

20. 3-Phospho-D-erythronate hydro-lyase (rxn02936_c0), EC 4.2.1.11
   3-Phospho-D-erythronate ⇌ H2O + Phosphoenol-4-deoxy-3-tetrulosonate  (cytosol)
   Genes: sp_P37869_P37869

21. alpha-D-Glucose 6-phosphate ketol-isomerase (rxn15364_c0), EC 5.3.1.9
   6-O-phosphonato-alpha-D-glucopyranose ⇌ 6-O-phosphonato-beta-D-fructofuranose  (cytosol)
   Genes: sp_P80860_P80860

22. beta-D-Fructose 1,6-bisphosphate 1-phosphohydrolase (rxn15494_c0), EC 3.1.3.11
   H2O + 1,6-di-O-phosphonato-beta-D-fructofuranose → Phosphate + 6-O-phosphonato-beta-D-fructofuranose  (cytosol)
   Genes: sp_Q03224_Q03224

23. Fructose-bisphosphatase (rxn33589_c0), EC 3.1.3.11
   H2O + 1,6-di-O-phosphonato-beta-D-fructofuranose → Phosphate + D-fructose-6-phosphate  (cytosol)
   Genes: sp_Q03224_Q03224